One carbon pool by folate in Saccharomyces cerevisiae S288C
Subsystem of The Consensus Genome-Scale Metabolic Model of Yeast (hongzhonglu/digital_cell_course), a genome-scale metabolic model of Saccharomyces cerevisiae S288C. It holds 5 reactions and 7 genes.

1. 5,10-methylenetetrahydrofolate reductase (NADPH), EC 1.5.1.20
   5,10-methylenetetrahydrofolate + H+ + NADPH → 5-methyltetrahydrofolate + NADP(+)  (cytoplasm)
   Genes: MET13 or MET12
   Evidence: PMID 21623372
   Note: model.S(601,63) curated (PR #222)

2. methylenetetrahydrofolate dehydrogenase (NADP), EC 1.5.1.5, 3.5.4.9, 6.3.4.3
   5,10-methylenetetrahydrofolate + NADP(+) ⇌ 5,10-methenyl-THF + NADPH  (cytoplasm)
   Genes: ADE3

3. methenyltetrahydrofolate cyclohydrolase, EC 1.5.1.5, 3.5.4.9, 6.3.4.3
   5,10-methenyl-THF + H2O ⇌ 10-formyl-THF + H+  (cytoplasm)
   Genes: ADE3

4. formate-tetrahydrofolate ligase, EC 1.5.1.5, 3.5.4.9, 6.3.4.3
   ATP + formate + THF ⇌ 10-formyl-THF + ADP + phosphate  (cytoplasm)
   Genes: ADE3
   Evidence: PMID 10871621, 1916088, 8852837

5. tetrahydrofolate aminomethyltransferase, EC 1.4.4.2, 1.8.1.4, 2.1.2.10
   5,10-methenyl-THF + H2O → 5-formyltetrahydrofolic acid + H+  (mitochondrion)
   Genes: GCV3 and GCV1 and LPD1 and GCV2